Methane metabolism in Paludibacter propionicigenes (strain DSM 17365 / JCM 13257 / WB4)
Subsystem of Path2Models BMID000000140296, a genome-scale metabolic model of Paludibacter propionicigenes (strain DSM 17365 / JCM 13257 / WB4). It holds 18 reactions and 36 genes.
The model assigns no subsystems; reactions are grouped by the KEGG pathway of their KEGG reaction, so a group may be only a fragment of its pathway. Arrows are two-way because the pipeline did not curate directions.

1. D-fructose-1,6-bisphosphate D-glyceraldehyde-3-phosphate-lyase (glycerone-phosphate-forming) (MNXR2184_i), EC 4.1.2.13
   D-fructofuranose 1,6-bisphosphate(4-) ⇌ D-glyceraldehyde 3-phosphate + glycerone phosphate  (intracellular)
   Genes: Palpr_1919 or Palpr_1922 or MetaCyc_GHIQ_1970_MONOMER or MetaCyc_GHIQ_1973_MONOMER

2. ATP:D-fructose-6-phosphate 1-phosphotransferase (MNXR39694_i), EC 2.7.1.11
   H(+) + D-fructofuranose 1,6-bisphosphate(4-) + ADP ⇌ ATP + beta-D-fructofuranose 6-phosphate(2-)  (intracellular)
   Genes: Palpr_2798 or MetaCyc_GHIQ_2859_MONOMER

3. D-Fructose-1,6-bisphosphate 1-phosphohydrolase (MNXR39683_i), EC 3.1.3.11
   H2O + D-fructofuranose 1,6-bisphosphate(4-) ⇌ beta-D-fructofuranose 6-phosphate(2-) + phosphate  (intracellular)
   Genes: Palpr_2798

4. (S)-malate:NAD+ oxidoreductase (MNXR3464_i), EC 1.1.1.299, 1.1.1.37, 1.1.1.38
   H(+) + NADH(2-) + oxaloacetate ⇌ NAD(+) + (S)-malate  (intracellular)
   Genes: Palpr_2611 or MetaCyc_GHIQ_2671_MONOMER

5. 3-Phospho-D-glycerate:NAD+ 2-oxidoreductase (MNXR4184_i), EC 1.1.1.95
   H(+) + NADH(2-) + 3-phospho-hydroxypyruvate ⇌ 3-phospho-D-glycerate + NAD(+)  (intracellular)
   Genes: Palpr_1740 or MetaCyc_GHIQ_1784_MONOMER

6. 2-Phospho-D-glycerate 2,3-phosphomutase (MNXR4195_i), EC 5.4.2.1, 5.4.2.4
   3-phospho-D-glycerate ⇌ 2-phospho-D-glycerate  (intracellular)
   Genes: Palpr_1746 or Palpr_2750 or MetaCyc_GHIQ_1790_MONOMER or MetaCyc_GHIQ_2810_MONOMER

7. 2-phospho-D-glycerate hydro-lyase (phosphoenolpyruvate-forming) (MNXR1898_i), EC 4.2.1.11
   H2O + phosphoenolpyruvate ⇌ 2-phospho-D-glycerate  (intracellular)
   Genes: Palpr_1047 or MetaCyc_GHIQ_1070_MONOMER

8. 3-Phosphoserine:2-oxoglutarate aminotransferase (MNXR32268_i), EC 2.6.1.52
   2-oxoglutarate + O-phospho-L-serine ⇌ 3-phospho-hydroxypyruvate + L-glutamate  (intracellular)
   Genes: Palpr_1741 or MetaCyc_GHIQ_1785_MONOMER

9. O-phospho-L-serine phosphohydrolase (MNXR4486_i), EC 3.1.3.2, 3.1.3.26, 3.1.3.3, 3.1.3.8
   H2O + O-phospho-L-serine ⇌ L-serine + phosphate  (intracellular)
   Genes: Palpr_1201 or MetaCyc_GHIQ_1230_MONOMER

10. 5,10-Methylenetetrahydrofolate:glycine hydroxymethyltransferase (MNXR2619_i), EC 2.1.2.1
   (6R)-5,10-methylenetetrahydrofolate + H2O + glycine ⇌ L-serine + (6S)-5,6,7,8-tetrahydrofolate  (intracellular)
   Genes: Palpr_0486 or Palpr_0614 or MetaCyc_GHIQ_499_MONOMER

11. 5,10-methylenetetrahydromethanopterin:glycine hydroxymethyltransferase (MNXR18595_i), EC 2.1.2.-, 2.1.2.1
   H2O + glycine + 5,10-methylenetetrahydromethanopterin(3-) ⇌ L-serine + 5,6,7,8-tetrahydromethanopterin(3-)  (intracellular)
   Genes: Palpr_0486

12. L-Serine:glyoxylate aminotransferase (MNXR5465_i), EC 2.6.1.45
   L-serine + glyoxylate ⇌ glycine + 3-hydroxypyruvate  (intracellular)
   Genes: Palpr_0486

13. acetyl-CoA:phosphate acetyltransferase (MNXR4502_i), EC 2.3.1.8
   CoA + acetyl phosphate(2-) ⇌ acetyl-CoA(4-) + phosphate  (intracellular)
   Genes: Palpr_2066 or MetaCyc_GHIQ_2119_MONOMER

14. Acetate:CoA ligase (AMP-forming) (MNXR453_i), EC 6.2.1.1
   diphosphate(3-) + AMP + acetyl-CoA(4-) ⇌ CoA + acetate + ATP  (intracellular)
   Genes: Palpr_2011

15. ATP:acetate phosphotransferase (MNXR390_i), EC 2.7.2.1, 2.7.2.15
   acetyl phosphate(2-) + ADP ⇌ acetate + ATP  (intracellular)
   Genes: Palpr_2063 or Palpr_2064 or MetaCyc_GHIQ_2116_MONOMER or MetaCyc_GHIQ_2117_MONOMER

16. pyruvate:ferredoxin 2-oxidoreductase (CoA-acetylating) (MNXR56605_i), EC 1.2.7.-, 1.2.7.1
   H(+) + CO(2) + reduced ferredoxin + acetyl-CoA(4-) ⇌ CoA + oxidized ferredoxin + pyruvate  (intracellular)
   Genes: Palpr_2286 or Palpr_0370 or MetaCyc_GHIQ_381_MONOMER

17. ATP:pyruvate,water phosphotransferase (MNXR4414_i), EC 2.7.9.2
   H2O + pyruvate + ATP ⇌ 2 H(+) + AMP + phosphoenolpyruvate + phosphate  (intracellular)
   Genes: Palpr_2245 or MetaCyc_GHIQ_2404_MONOMER

18. phosphate:oxaloacetate carboxy-lyase (adding phosphate;phosphoenolpyruvate-forming) (MNXR4381_i), EC 4.1.1.31
   H(+) + oxaloacetate + phosphate ⇌ CO(2) + H2O + phosphoenolpyruvate  (intracellular)
   Genes: Palpr_2112